Vancomycin resistance - Escherichia coli O55:H7 RM12579 (EPEC)
KEGG pathway elr01502
Organism: Escherichia coli O55:H7 RM12579 (EPEC) (Prokaryotes > Bacteria > Enterobacteria > Escherichia)
Projected from a reference pathway through KEGG orthologs, so not all of it need apply to this organism.
Only part of this genome's gene assignments is listed here.
Class: Human Diseases > Drug resistance: antimicrobial

Genes:
- mraY (ECO55CA74_00430): phospho-N-acetylmuramoyl-pentapeptide-transferase [K01000; EC 2.7.8.13]
- dadX (ECO55CA74_07075): alanine racemase [K01775; EC 5.1.1.1]
- alr (ECO55CA74_23355): alanine racemase [K01775; EC 5.1.1.1]
- ddlB (ECO55CA74_00455): D-alanine--D-alanine ligase [K01921; EC 6.3.2.4]
- ddlA (ECO55CA74_02355): D-alanyl-alanine synthetase A [K01921; EC 6.3.2.4]
- murF (ECO55CA74_00425): UDP-N-acetylmuramoyl-tripeptide--D-alanyl-D-alanine ligase [K01929; EC 6.3.2.10]
- murG (ECO55CA74_00445): undecaprenyldiphospho-muramoylpentapeptide beta-N-acetylglucosaminyltransferase [K02563; EC 2.4.1.227]
- ECO55CA74_09060: D-alanyl-D-alanine dipeptidase [K08641; EC 3.4.13.22]
